One subsystem of AGORA2 Escherichia coli P0299917 9, a genome-scale metabolic model of Escherichia coli P0299917 9, version 2.01: 28 reactions and 17 genes.

1. oxidoreductase, EC 1.14.13.-
   2-Octaprenyl-3-methyl-6-methoxy-1,4-benzoquinone + NADPH + O2 → H2O + NADP+ + 2-Octaprenyl-3-methyl-5-hydroxy-6-methoxy-1,4-benzoquinone  (cytosol)
   Genes: 1116055.3.1182_16.peg

2. 3-demethylubiquinone-9 3-o-methyltransferase, EC 2.1.1.64
   S-Adenosyl-L-methionine + 2-Octaprenyl-3-methyl-5-hydroxy-6-methoxy-1,4-benzoquinone ⇌ S-Adenosyl-L-homocysteine + Ubiquinone-8  (cytosol)
   Genes: 1116055.3.3040_11.peg or 1116055.3.3040_11.peg

3. S-adenosylmethione,2-demthylmenaquinone methyltransferase (menaquinone 7)
   S-Adenosyl-L-homocysteine + Menaquinol 7 + NADP+ → 2-Demethylmenaquinone 7 + S-Adenosyl-L-methionine + NADPH  (cytosol)

4. 1,4-dihydroxy-2-naphthoate polyprenyltransferase, EC 2.5.1.74
   2-Demethylmenaquinone 7 + CO2 + NADH + Diphosphate → 1,4-Dihydroxy-2-naphthoate + all-trans-Heptaprenyl diphosphate + NAD+  (cytosol)

5. 1,4-dihydroxy-2-naphthoate octaprenyltransferase
   1,4-Dihydroxy-2-naphthoate + all-trans-Octaprenyl diphosphate → 2-Demethylmenaquinone 8 + CO2 + H+ + Diphosphate  (cytosol)
   Genes: 1116055.3.4905.peg

6. S-adenosylmethione:2-demthylmenaquinone methyltransferase (menaquinone 8)
   2-Demethylmenaquinone 8 + S-Adenosyl-L-methionine ⇌ S-Adenosyl-L-homocysteine + H+ + Menaquinone 8  (cytosol)
   Genes: 1116055.3.4790.peg

7. 1,4-dihydroxy-2-naphthoate octaprenyltransferase, EC 2.5.1.74
   1,4-Dihydroxy-2-naphthoate + H+ + all-trans-Octaprenyl diphosphate → 2-Demethylmenaquinol 8 + CO2 + Diphosphate  (cytosol)

8. S-adenosylmethione:2-demthylmenaquinole methyltransferase (menaquinone 8), EC 2.1.1.163
   2-Demethylmenaquinol 8 + S-Adenosyl-L-methionine → S-Adenosyl-L-homocysteine + H+ + Menaquinol 8  (cytosol)

9. 3-Dimethylubiquinonol 3-methyltransferase, EC 2.1.1.64
   2-Octaprenyl-3-methyl-5-hydroxy-6-methoxy-1,4-benzoquinol + S-Adenosyl-L-methionine → S-Adenosyl-L-homocysteine + H+ + Ubiquinol-8  (cytosol)

10. 2-octaprenyl-6-hydroxyphenol methylase, EC 2.1.1.222, 2.1.1.64
   2-Octaprenyl-6-hydroxyphenol + S-Adenosyl-L-methionine → 2-Octaprenyl-6-methoxyphenol + S-Adenosyl-L-homocysteine + H+  (cytosol)
   Genes: 1116055.3.3040_11.peg or 1116055.3.3040_11.peg

11. 2-octaprenyl-6-methoxyphenol hydroxylase, EC 1.14.13.-
   2-Octaprenyl-6-methoxyphenol + O2 → 2-Octaprenyl-6-methoxy-1,4-benzoquinone + H2O  (cytosol)
   Genes: 1116055.3.3728.peg

12. 2-octaprenyl-6-methoxyphenol hydroxylase (anaerobic), EC 1.14.13.-
   2-Octaprenyl-6-methoxyphenol + 2 ATP + 3 H2O + NAD+ → 2-Octaprenyl-6-methoxy-1,4-benzoquinol + 2 ADP + 3 H+ + NADH + 2 phosphate  (cytosol)

13. 2-Octaprenyl-6-methoxy-benzoquinol methylase, EC 2.1.1.201
   2-Octaprenyl-6-methoxy-1,4-benzoquinol + S-Adenosyl-L-methionine → 2-Octaprenyl-3-methyl-6-methoxy- 1,4-benzoquinol + S-Adenosyl-L-homocysteine + H+  (cytosol)

14. 2-Octaprenyl-3-methyl-6-methoxy-1,4-benzoquinol hydroxylase (anaerobic), EC 1.14.13.-
   2-Octaprenyl-3-methyl-6-methoxy- 1,4-benzoquinol + 2 ATP + 3 H2O + NAD+ → 2-Octaprenyl-3-methyl-5-hydroxy-6-methoxy-1,4-benzoquinol + 2 ADP + 3 H+ + NADH + 2 phosphate  (cytosol)

15. Chorismate pyruvate lyase, EC 4.1.3.40
   chorismate → 4-hydroxybenzoate + Pyruvate  (cytosol)
   Genes: 1116055.3.5028_1.peg

16. Hydroxybenzoate octaprenyltransferase, EC 2.5.1.39
   4-hydroxybenzoate + all-trans-Octaprenyl diphosphate → 3-Octaprenyl-4-hydroxybenzoate + Diphosphate  (cytosol)
   Genes: 1116055.3.5029_4.peg

17. Octaprenyl-hydroxybenzoate decarboxylase, EC 4.1.1.-
   3-Octaprenyl-4-hydroxybenzoate + H+ → 2-Octaprenylphenol + CO2  (cytosol)
   Genes: 1116055.3.4798_6.peg

18. R04987, EC 1.14.13.-
   2-Octaprenylphenol + H+ + NADPH + O2 → 2-Octaprenyl-6-hydroxyphenol + H2O + NADP+  (cytosol)
   Genes: 1116055.3.3727.peg

19. 2-Octaprenylphenol hydroxylase (anaerobic)
   2-Octaprenylphenol + 2 ATP + 3 H2O + NAD+ → 2-Octaprenyl-6-hydroxyphenol + 2 ADP + 3 H+ + NADH + 2 phosphate  (cytosol)

20. 2 succinyl 6 hydroxy 2 4 cyclohexadiene 1 carboxylate synthase, EC 4.2.99.20, 2.2.1.9
   2-Oxoglutarate + H+ + Isochorismate ⇌ 2-Succinyl-6-hydroxy-2,4-cyclohexadiene-1-carboxylate + CO2 + Pyruvate  (cytosol)

21. O-succinylbenzoate-CoA synthase, EC 4.2.1.-
   2-Succinyl-6-hydroxy-2,4-cyclohexadiene-1-carboxylate → H2O + o-Succinylbenzoate  (cytosol)
   Genes: 1116055.3.3068.peg

22. o-succinylbenzoate-CoA ligase, EC 6.2.1.26
   ATP + CoA + o-Succinylbenzoate → AMP + Diphosphate + O-Succinylbenzoyl-CoA  (cytosol)
   Genes: 1116055.3.3067.peg

23. 1,4-dihydroxy-2-naphthoyl-CoA synthase
   H+ + O-Succinylbenzoyl-CoA → 1,4-Dihydroxy-2-naphthoyl-CoA + H2O  (cytosol)
   Genes: ECP02999179_RS15665

24. 1,4-dihydroxy-2-naphthoyl-CoA hydrolase
   1,4-Dihydroxy-2-naphthoyl-CoA + H2O → CoA + 1,4-Dihydroxy-2-naphthoate + H+  (cytosol)
   Genes: 1116055.3.2480.peg

25. naphthoate synthase, EC 4.1.3.36
   O-Succinylbenzoyl-CoA → CoA + 1,4-Dihydroxy-2-naphthoate  (cytosol)
   Genes: 1116055.3.3069.peg

26. isochorismate synthase, EC 5.4.99.6
   chorismate ⇌ Isochorismate  (cytosol)
   Genes: 1116055.3.3072.peg

27. 2-succinyl-5-enolpyruvyl-6-hydroxy-3-cyclohexene-1-carboxylic-acid synthase, EC 2.2.1.9
   2-Oxoglutarate + H+ + Isochorismate → 2-Succinyl-5-enolpyruvyl-6-hydroxy-3-cyclohexene-1-carboxylate + CO2  (cytosol)
   Genes: 1116055.3.3071.peg

28. 2-succinyl-6-hydroxy-2,4-cyclohexadiene-1-carboxylate synthase, EC 4.2.99.20
   2-Succinyl-5-enolpyruvyl-6-hydroxy-3-cyclohexene-1-carboxylate → 2-Succinyl-6-hydroxy-2,4-cyclohexadiene-1-carboxylate + Pyruvate  (cytosol)
   Genes: 1116055.3.3070.peg

Subsystem: Ubiquinone and other terpenoid-quinone biosynthesis